Gut microbiome atlas model msp_0379: Glycine, serine and threonine metabolism
Organism: Merdimonas faecis (metagenomic species pangenome msp_0379)
22 reactions.
The model file names no subsystems; reactions are grouped by the subsystem or pathway that their identifiers have in BiGG, VMH, KEGG or MetaCyc, so a group may be only a fragment of its pathway.

- D-Serine → NH3 + Pyruvate in the cytosol. D-serine ammonia-lyase (EC 4.3.1.18), no gene assigned.
- CoA + L-2-Amino-acetoacetate → Acetyl-CoA + Glycine in the cytosol. Succinyl-CoA:glycine C-succinyl-transferase(decarboxylating) (EC 2.3.1.29, 2.3.1.37), no gene assigned.
- Glycine + Acetaldehyde → L-Threonine in the cytosol. L-Threonine acetaldehyde-lyase (EC 4.1.2.5), no gene assigned.
- L-Threonine → NH3 + 2-Oxobutyrate in the cytosol. L-threonine ammonia-lyase (EC 4.3.1.19), no gene assigned.
- H2O + Cystathionine ⇌ NH3 + L-Cysteine + 2-Oxobutyrate in the cytosol. L-Cystathionine Lysteine-lyase (deaminating) (EC 4.4.1.1), no gene assigned.
- H2O + Glycine + 5-10-Methylenetetrahydrofolate ⇌ L-Serine + Tetrahydrofolate in the cytosol. 5,10-Methylenetetrahydrofolate:glycine hydroxymethyltransferase (EC 2.1.2.1), no gene assigned.
- L-Serine → NH3 + Pyruvate in the cytosol. L-serine ammonia-lyase (EC 4.2.1.13, 4.3.1.15, 4.3.1.17, 4.3.1.19), no gene assigned.
- L-Serine + Indoleglycerol phosphate → H2O + L-Tryptophan + Glyceraldehyde3-phosphate in the cytosol. L-Serine hydro-lyase (adding indoleglycerol-phosphate) (EC 4.2.1.20), no gene assigned.
- Glycine + H+ + Lipoylprotein → CO2 + S-Aminomethyldihydrolipoylprotein in the cytosol. glycine:lipoylprotein oxidoreductase (decarboxylating and (EC 1.4.4.2), no gene assigned.
- ATP + L-Aspartate + H+ ⇌ ADP + 4-Phospho-L-aspartate in the cytosol. ATP:L-aspartate 4-phosphotransferase (EC 2.7.2.4), no gene assigned.
- NADP + Phosphate + L-Aspartate4-semialdehyde ⇌ NADPH + 4-Phospho-L-aspartate in the cytosol. L-Aspartate-4-semialdehyde:NADP+ oxidoreductase (phosphorylating) (EC 1.2.1.11), no gene assigned.
- H2O + O2 + Sarcosine → H2O2 + Glycine + Formaldehyde in the cytosol. Sarcosine:oxygen oxidoreductase (demethylating) (EC 1.5.3.1), no gene assigned.
- NADH + H+ + Hydroxypyruvate → NAD + Glycerate in the cytosol. D-Glycerate:NADP+ 2-oxidoreductase (EC 1.1.1.26, 1.1.1.29, 1.1.1.81), no gene assigned.
- NADPH + H+ + Hydroxypyruvate → NADP + Glycerate in the cytosol. D-Glycerate:NADP+ 2-oxidoreductase (EC 1.1.1.79, 1.1.1.81), no gene assigned.
- NADH + H+ + L-2-Amino-acetoacetate → NAD + L-Threonine in the cytosol. L-Threonine:NAD+ oxidoreductase (EC 1.1.1.103), no gene assigned.
- H2O + O-Phospho-L-homoserine → Phosphate + H+ + L-Threonine in the cytosol. O-Phospho-L-homoserine phospho-lyase (adding water) (EC 4.2.3.1, 4.2.99.2), no gene assigned.
- L-Allothreonine → Glycine + Acetaldehyde in the cytosol. L-Allothreonine acetaldehyde-lyase (EC 4.1.2.5), no gene assigned.
- NAD + Dihydrolipolprotein ⇌ NADH + H+ + Lipoylprotein in the cytosol. dihydrolipoylprotein:NAD+ oxidoreductase (EC 1.8.1.4), no gene assigned.
- NADH + H+ + 3-Phosphonooxypyruvate → NAD + 3-Phosphoglycerate in the cytosol. 3-Phospho-D-glycerate:NAD+ 2-oxidoreductase (EC 1.1.1.95), no gene assigned.
- 2-Oxoglutarate + phosphoserine ⇌ L-Glutamate + 3-Phosphonooxypyruvate in the cytosol. 3-Phosphoserine:2-oxoglutarate aminotransferase (EC 2.6.1.52), no gene assigned.
- L-Glutamate + L-Aspartate4-semialdehyde ⇌ 2-Oxoglutarate + L-2,4-Diaminobutyrate in the cytosol. L-2,4-diaminobutyrate:2-oxoglutarate 4-aminotransferase (EC 2.6.1.76), no gene assigned.
- H+ + L-2,4-Diaminobutyrate → CO2 + 1,3-Propanediamine in the cytosol. L-2,4-diaminobutanoate carboxy-lyase (EC 4.1.1.86), no gene assigned.